Purine metabolism in an organism or community that the file does not name
Subsystem of AB141P03 (celawson87/reverseEcology), a genome-scale metabolic model of an organism or community that the file does not name. It holds 17 reactions and 7 genes.
The model file names no subsystems; reactions are grouped by the subsystem or pathway that their identifiers have in BiGG, VMH, KEGG or MetaCyc, so a group may be only a fragment of its pathway.

1. Deoxyguanosine:orthophosphate ribosyltransferase, EC 2.4.2.1, 2.4.2.4
   Phosphate + H+ + Deoxyguanosine <-> Guanine + deoxyribose-1-phosphate  (cytosol)
   Genes: AB141P03_CDS_1123

2. GMP:pyrophosphate phosphoribosyltransferase, EC 2.4.2.22, 2.4.2.7, 2.4.2.8
   PRPP + Guanine -> PPi + GMP  (cytosol)
   Genes: AB141P03_CDS_1229

3. ATP:(d)GMP phosphotransferase, EC 2.7.4.8
   ATP + GMP <-> ADP + GDP  (cytosol)
   Genes: AB141P03_CDS_928

4. guanosine:orthophosphate ribosyltransferase, EC 2.4.2.1, 2.4.2.15
   Phosphate + H+ + Guanosine <-> Guanine + Ribose 1-phosphate  (cytosol)
   Genes: AB141P03_CDS_1123

5. Xanthosine:orthophosphate ribosyltransferase, EC 2.4.2.-, 2.4.2.1
   Phosphate + H+ + Xanthosine <-> XAN + Ribose 1-phosphate  (cytosol)
   Genes: AB141P03_CDS_1123

6. XMP:pyrophosphate phosphoribosyltransferase, EC 2.4.2.22, 2.4.2.8
   PRPP + XAN -> PPi + XMP  (cytosol)
   Genes: AB141P03_CDS_1229

7. Adenosine:orthophosphate ribosyltransferase, EC 2.4.2.1
   Phosphate + H+ + Adenosine <-> Adenine + Ribose 1-phosphate  (cytosol)
   Genes: AB141P03_CDS_1123

8. AMP:pyrophosphate phosphoribosyltransferase, EC 2.4.2.7, 2.4.2.8
   PRPP + Adenine -> PPi + AMP  (cytosol)
   Genes: AB141P03_CDS_910

9. Deoxyadenosine:orthophosphate ribosyltransferase, EC 2.4.2.1
   Phosphate + H+ + Deoxyadenosine <-> Adenine + deoxyribose-1-phosphate  (cytosol)
   Genes: AB141P03_CDS_1123

10. Deoxyinosine:orthophosphate ribosyltransferase, EC 2.4.2.1, 2.4.2.4
   Phosphate + H+ + Deoxyinosine <-> HYXN + deoxyribose-1-phosphate  (cytosol)
   Genes: AB141P03_CDS_1123

11. IMP:pyrophosphate phosphoribosyltransferase, EC 2.4.2.8
   PRPP + HYXN -> PPi + IMP  (cytosol)
   Genes: AB141P03_CDS_1229

12. inosine:orthophosphate ribosyltransferase, EC 2.4.2.1, 2.4.2.15
   Phosphate + H+ + Inosine <-> HYXN + Ribose 1-phosphate  (cytosol)
   Genes: AB141P03_CDS_1123

13. Deoxyadenosine aminohydrolase, EC 3.5.4.4
   H2O + H+ + Deoxyadenosine -> NH3 + Deoxyinosine  (cytosol)
   Genes: AB141P03_CDS_1118

14. ATP:GTP 3'-pyrophosphotransferase, EC 2.7.6.5
   ATP + GTP <-> AMP + Guanosine 5'-triphosphate,3'-diphosphate  (cytosol)
   Genes: AB141P03_CDS_1207

15. Adenosine aminohydrolase, EC 3.5.4.4
   H2O + H+ + Adenosine -> NH3 + Inosine  (cytosol)
   Genes: AB141P03_CDS_1118

16. 1-(5-Phospho-D-ribosyl)-5-amino-4-imidazolecarboxylate carboxy-lyase, EC 4.1.1.21
   H+ + 5'-Phosphoribosyl-4-carboxy-5-aminoimidazole -> CO2 + AIR  (cytosol)
   Genes: AB141P03_CDS_1125

17. ATP:(d)GMP phosphotransferase, EC 2.7.4.12, 2.7.4.8
   ATP + dGMP <-> ADP + dGDP  (cytosol)
   Genes: AB141P03_CDS_928

Genes: AB141P03_CDS_1123, AB141P03_CDS_1118, AB141P03_CDS_1229, AB141P03_CDS_1207, AB141P03_CDS_928, AB141P03_CDS_1125, AB141P03_CDS_910